A KEGG organism pathway
Organism: Brassica rapa (field mustard) (Eukaryotes > Plants > Eudicots > Mustard family) (part 2 of 2)
Genes are placed on KEGG's reference pathway by orthology. The organism may not use every step.

[Reaction sequence 13]
(4) ADP => ATP. ATP + NDP <=> ADP + Nucleoside triphosphate (R00331, EC 2.7.4.6). Catalysed by nucleoside-diphosphate kinase: 103832567, 103833912, 103837465, 103839150, 103853542, 103861529, 103873747.

[Reaction sequence 14]
(1) Octanoyl-[acp] => [Lipoyl-carrier protein E2]-N6-octanoyl-L-lysine. Octanoyl-[acp] + Lipoyl-carrier protein E2 <=> [Lipoyl-carrier protein E2]-N6-octanoyl-L-lysine + Acyl-carrier protein (R12427, EC 2.3.1.181). Catalysed by lipoyl(octanoyl) transferase: 103834637, 103852129.
(2) [Lipoyl-carrier protein E2]-N6-octanoyl-L-lysine => Enzyme N6-(dihydrolipoyl)lysine. [Lipoyl-carrier protein E2]-N6-octanoyl-L-lysine + [Fe-S] cluster scaffold protein carrying a [4Fe-4S]2+ cluster + 2 S-Adenosyl-L-methionine + 2 Reduced [2Fe-2S] ferredoxin + 8 H+ <=> Enzyme N6-(dihydrolipoyl)lysine + [Fe-S] cluster scaffold protein + 2 Hydrogen sulfide + 4 Fe2+ + 2 L-Methionine + 2 5'-Deoxyadenosine + 2 Oxidized [2Fe-2S] ferredoxin (R12423, EC 2.8.1.8). Catalysed by lipoyl synthase: 103842579, 103850698, 103855784.
(3) From the substrate of step 1: Octanoyl-[acp] => [Glycine cleavage system H]-N6-octanoyl-L-lysine. Octanoyl-[acp] + Glycine cleavage system H <=> [Glycine cleavage system H]-N6-octanoyl-L-lysine + Acyl-carrier protein (R12428, EC 2.3.1.181). Catalysed by lipoyl(octanoyl) transferase: 103834637, 103852129; lipoyl(octanoyl) transferase 2: 103844232.
(4) [Glycine cleavage system H]-N6-octanoyl-L-lysine => Dihydrolipoylprotein. [Glycine cleavage system H]-N6-octanoyl-L-lysine + [Fe-S] cluster scaffold protein carrying a [4Fe-4S]2+ cluster + 2 S-Adenosyl-L-methionine + 2 Reduced [2Fe-2S] ferredoxin + 8 H+ <=> Dihydrolipoylprotein + [Fe-S] cluster scaffold protein + 2 Hydrogen sulfide + 4 Fe2+ + 2 L-Methionine + 2 5'-Deoxyadenosine + 2 Oxidized [2Fe-2S] ferredoxin (R12424, EC 2.8.1.8). Catalysed by lipoyl synthase: 103842579, 103850698, 103855784.

[Reaction sequence 15]
(1) L-Glutamate => gamma-L-Glutamyl-L-cysteine. ATP + L-Glutamate + L-Cysteine <=> ADP + Orthophosphate + gamma-L-Glutamyl-L-cysteine (R00894, EC 6.3.2.2). Catalysed by glutamate---cysteine ligase: 103860794, 103861359, 103861360.
(2) gamma-L-Glutamyl-L-cysteine => Glutathione. ATP + gamma-L-Glutamyl-L-cysteine + Glycine <=> ADP + Orthophosphate + Glutathione (R00497, EC 6.3.2.3). Catalysed by glutathione synthase: 103837332, 103874543.

[Reaction sequence 16]
(1) Homogentisate + all-trans-Nonaprenyl diphosphate => 2-Methyl-6-solanyl-1,4-benzoquinol. Homogentisate + all-trans-Nonaprenyl diphosphate <=> 2-Methyl-6-solanyl-1,4-benzoquinol + Diphosphate + CO2 (R08782, EC 2.5.1.117). Catalysed by homogentisate solanesyltransferase: 103859421, 103870296.
(2) 2-Methyl-6-solanyl-1,4-benzoquinol => Plastoquinol-9. S-Adenosyl-L-methionine + 2-Methyl-6-solanyl-1,4-benzoquinol <=> S-Adenosyl-L-homocysteine + Plastoquinol-9 (R10709, EC 2.1.1.295). Catalysed by MPBQ/MSBQ methyltransferase: 103830388.

[Reaction sequence 17 (genes listed for only part of it)]
(1) Malonyl-[acyl-carrier protein] => Malonyl-[acp] methyl ester. Reaction R09543. No gene is listed for this step.
(2) Malonyl-[acp] methyl ester => 3-Ketoglutaryl-[acp] methyl ester. Malonyl-[acp] methyl ester + Malonyl-[acyl-carrier protein] <=> 3-Ketoglutaryl-[acp] methyl ester + CO2 + Acyl-carrier protein (R10115, EC 2.3.1.179). Catalysed by 3-oxoacyl-[acyl-carrier-protein] synthase II: 103827740, 103830674, 103831955, 103839618, 103852924, 103853696, 103860306, 103872929.
(3) 3-Ketoglutaryl-[acp] methyl ester => 3-Hydroxyglutaryl-[acp] methyl ester. 3-Ketoglutaryl-[acp] methyl ester + NADPH + H+ <=> 3-Hydroxyglutaryl-[acp] methyl ester + NADP+ (R10116, EC 1.1.1.100). Catalysed by 3-oxoacyl-[acyl-carrier protein] reductase: 103828233, 103829087, 103835584, 103839059, 103845857, 103855205, 103863644.
(4) 3-Hydroxyglutaryl-[acp] methyl ester => Enoylglutaryl-[acp] methyl ester. 3-Hydroxyglutaryl-[acp] methyl ester <=> Enoylglutaryl-[acp] methyl ester + H2O (R10117, EC 4.2.1.59). Catalysed by 3-hydroxyacyl-[acyl-carrier-protein] dehydratase: 103837905, 103850337, 103855855, 103864335.
(5) Enoylglutaryl-[acp] methyl ester => Glutaryl-[acp] methyl ester. Enoylglutaryl-[acp] methyl ester + NADPH + H+ <=> Glutaryl-[acp] methyl ester + NADP+ (R10118, EC 1.3.1.10). Catalysed by enoyl-[acyl-carrier protein] reductase I: 103860354, 103860355.
(6) Glutaryl-[acp] methyl ester => 3-Ketopimeloyl-[acp] methyl ester. Glutaryl-[acp] methyl ester + Malonyl-[acyl-carrier protein] <=> 3-Ketopimeloyl-[acp] methyl ester + CO2 + Acyl-carrier protein (R10119, EC 2.3.1.179). Catalysed by 3-oxoacyl-[acyl-carrier-protein] synthase II: 103827740, 103830674, 103831955, 103839618, 103852924, 103853696, 103860306, 103872929.
(7) 3-Ketopimeloyl-[acp] methyl ester => 3-Hydroxypimeloyl-[acp] methyl ester. 3-Ketopimeloyl-[acp] methyl ester + NADPH + H+ <=> 3-Hydroxypimeloyl-[acp] methyl ester + NADP+ (R10120, EC 1.1.1.100). Catalysed by 3-oxoacyl-[acyl-carrier protein] reductase: 103828233, 103829087, 103835584, 103839059, 103845857, 103855205, 103863644.
(8) 3-Hydroxypimeloyl-[acp] methyl ester => Enoylpimeloyl-[acp] methyl ester. 3-Hydroxypimeloyl-[acp] methyl ester <=> Enoylpimeloyl-[acp] methyl ester + H2O (R10121, EC 4.2.1.59). Catalysed by 3-hydroxyacyl-[acyl-carrier-protein] dehydratase: 103837905, 103850337, 103855855, 103864335.
(9) Enoylpimeloyl-[acp] methyl ester => Pimeloyl-[acyl-carrier protein] methyl ester. Enoylpimeloyl-[acp] methyl ester + NADPH + H+ <=> Pimeloyl-[acyl-carrier protein] methyl ester + NADP+ (R10122, EC 1.3.1.10). Catalysed by enoyl-[acyl-carrier protein] reductase I: 103860354, 103860355.
(10) Pimeloyl-[acyl-carrier protein] methyl ester => Pimeloyl-[acyl-carrier protein]. Reaction R09725. No gene is listed for this step.

[Reaction sequence 18 (genes listed for only part of it)]
(1) L-Glutamyl-tRNA(Glu) => (S)-4-Amino-5-oxopentanoate. Reaction R04109 (103828941, 103838624, 103843327, 103871977, 103874126), as in step 2 of reaction sequence 1.
(2) (S)-4-Amino-5-oxopentanoate => 5-Aminolevulinate. Reaction R02272 (103837478, 103873768), as in step 3 of reaction sequence 1.
(3) 5-Aminolevulinate => Porphobilinogen. Reaction R00036 (103831513, 103847719), as in step 4 of reaction sequence 1.
(4) Porphobilinogen => Hydroxymethylbilane. Reaction R00084 (103847145, 103850687, 103855770), as in step 5 of reaction sequence 1.
(5) Hydroxymethylbilane => Uroporphyrinogen III. Reaction R03165 (103842139), as in step 6 of reaction sequence 1.
(6) Uroporphyrinogen III => Coproporphyrinogen III. Reaction R03197 (103865812, 103869973), as in step 7 of reaction sequence 1.
(7) Coproporphyrinogen III => Coproporphyrin III. Coproporphyrinogen III + 3 Oxygen <=> Coproporphyrin III + 3 Hydrogen peroxide (R04178, EC 1.3.3.15). Catalysed by protoporphyrinogen/coproporphyrinogen III oxidase: 103844594, 103846503.
(8) Coproporphyrin III => Fe-coproporphyrin III. Fe-coproporphyrin III + 2 H+ <=> Coproporphyrin III + Fe2+ (R11329, EC 4.99.1.9). Catalysed by protoporphyrin/coproporphyrin ferrochelatase: 103842138, 117126194.
(9) Fe-coproporphyrin III => Heme. Reaction R11522. No gene is listed for this step.

[Reaction sequence 19 (genes listed for only part of it)]
(1) L-Glutamyl-tRNA(Glu) => (S)-4-Amino-5-oxopentanoate. Reaction R04109 (103828941, 103838624, 103843327, 103871977, 103874126), as in step 2 of reaction sequence 1.
(2) (S)-4-Amino-5-oxopentanoate => 5-Aminolevulinate. Reaction R02272 (103837478, 103873768), as in step 3 of reaction sequence 1.
(3) 5-Aminolevulinate => Porphobilinogen. Reaction R00036 (103831513, 103847719), as in step 4 of reaction sequence 1.
(4) Porphobilinogen => Hydroxymethylbilane. Reaction R00084 (103847145, 103850687, 103855770), as in step 5 of reaction sequence 1.
(5) Hydroxymethylbilane => Uroporphyrinogen III. Reaction R03165 (103842139), as in step 6 of reaction sequence 1.
(6) Uroporphyrinogen III => Precorrin 2. 2 S-Adenosyl-L-methionine + Uroporphyrinogen III <=> 2 S-Adenosyl-L-homocysteine + Precorrin 2 (R03194, EC 2.1.1.107). Catalysed by uroporphyrin-III C-methyltransferase: 103864030.
(7) Precorrin 2 => Sirohydrochlorin. Reaction R03947. No gene is listed for this step.
(8) Sirohydrochlorin => Siroheme. Siroheme + 2 H+ <=> Fe2+ + Sirohydrochlorin (R02864, EC 4.99.1.4). Catalysed by sirohydrochlorin ferrochelatase: 103832890.

[Reaction sequence 20 (genes listed for only part of it)]
(1) 4-Hydroxybenzoate + all-trans-Polyprenyl diphosphate => 4-Hydroxy-3-polyprenylbenzoate. all-trans-Polyprenyl diphosphate + 4-Hydroxybenzoate <=> 4-Hydroxy-3-polyprenylbenzoate + Diphosphate (R05000, EC 2.5.1.39). Catalysed by 4-hydroxybenzoate polyprenyltransferase: 103861340, 103861424.
(2) 4-Hydroxy-3-polyprenylbenzoate => 3,4-Dihydroxy-5-polyprenylbenzoate. 4-Hydroxy-3-polyprenylbenzoate + 2 Reduced [2Fe-2S] ferredoxin + Oxygen + 2 H+ <=> 3,4-Dihydroxy-5-polyprenylbenzoate + 2 Oxidized [2Fe-2S] ferredoxin + H2O (R08770, EC 1.14.15.45). Catalysed by 4-hydroxy-3-polyprenylbenzoate 5-hydroxylase / 2-methoxy-6-polyprenylphenol 4-hydroxylase: 103828683.
(3) 3,4-Dihydroxy-5-polyprenylbenzoate => 3-Methoxy-4-hydroxy-5-polyprenylbenzoate. 3,4-Dihydroxy-5-polyprenylbenzoate + S-Adenosyl-L-methionine <=> 3-Methoxy-4-hydroxy-5-polyprenylbenzoate + S-Adenosyl-L-homocysteine (R08771, EC 2.1.1.114). Catalysed by polyprenyldihydroxybenzoate methyltransferase / 3-demethylubiquinol 3-O-methyltransferase: 103865085.
(4) 3-Methoxy-4-hydroxy-5-polyprenylbenzoate => 2-Polyprenyl-6-methoxyphenol. 3-Methoxy-4-hydroxy-5-polyprenylbenzoate <=> 2-Polyprenyl-6-methoxyphenol + CO2 (R08772, EC 4.1.1.130). Catalysed by 4-hydroxy-3-methoxy-5-polyprenylbenzoate decarboxylase: 103853939, 103875391.
(5) 2-Polyprenyl-6-methoxyphenol => 2-Methoxy-6-all-trans-polyprenyl-1,4-benzoquinol. 2-Polyprenyl-6-methoxyphenol + 2 Reduced [2Fe-2S] ferredoxin + Oxygen + 2 H+ <=> 2-Methoxy-6-all-trans-polyprenyl-1,4-benzoquinol + 2 Oxidized [2Fe-2S] ferredoxin + H2O (R13426, EC 1.14.15.46). Catalysed by 4-hydroxy-3-polyprenylbenzoate 5-hydroxylase / 2-methoxy-6-polyprenylphenol 4-hydroxylase: 103828683.
(6) 2-Methoxy-6-all-trans-polyprenyl-1,4-benzoquinol => 5-Methoxy-2-methyl-3-(all-trans-polyprenyl)benzene-1,4-diol. S-Adenosyl-L-methionine + 2-Methoxy-6-all-trans-polyprenyl-1,4-benzoquinol <=> S-Adenosyl-L-homocysteine + 5-Methoxy-2-methyl-3-(all-trans-polyprenyl)benzene-1,4-diol (R09737, EC 2.1.1.201). Catalysed by 2-methoxy-6-polyprenyl-1,4-benzoquinol methylase: 103845167, 103856761.
(7) 5-Methoxy-2-methyl-3-(all-trans-polyprenyl)benzene-1,4-diol => 2-Polyprenyl-3-methyl-6-methoxy-1,4-benzoquinone. Reaction R13456. No gene is listed for this step.
(8) 2-Polyprenyl-3-methyl-6-methoxy-1,4-benzoquinone => 2-Polyprenyl-3-methyl-5-hydroxy-6-methoxy-1,4-benzoquinone. Reaction R13408. No gene is listed for this step.
(9) 2-Polyprenyl-3-methyl-5-hydroxy-6-methoxy-1,4-benzoquinone => Ubiquinone. 2-Polyprenyl-3-methyl-5-hydroxy-6-methoxy-1,4-benzoquinone + S-Adenosyl-L-methionine <=> Ubiquinone + S-Adenosyl-L-homocysteine (R08781, EC 2.1.1.64). Catalysed by polyprenyldihydroxybenzoate methyltransferase / 3-demethylubiquinol 3-O-methyltransferase: 103865085.

[Reaction sequence 21 (genes listed for only part of it)]
(1) D-Glucose 1-phosphate => UDP-glucose. UTP + D-Glucose 1-phosphate <=> Diphosphate + UDP-glucose (R00289, EC 2.7.7.9). Catalysed by UTP--glucose-1-phosphate uridylyltransferase: 103855145, 103856241.
(2) UDP-glucose => UDP-glucuronate. UDP-glucose + H2O + 2 NAD+ <=> UDP-glucuronate + 2 NADH + 2 H+ (R00286, EC 1.1.1.22). Catalysed by UDPglucose 6-dehydrogenase: 103840623, 103846408, 103850139, 103850986, 103856139, 103863829, 108872254.
(3) UDP-glucuronate => beta-D-Glucuronoside. Reaction R01383. No gene is listed for this step.
(4) beta-D-Glucuronoside => D-Glucuronate. Reaction R01478. No gene is listed for this step.
(5) D-Glucuronate => L-Gulonate. L-Gulonate + NADP+ <=> D-Glucuronate + NADPH + H+ (R01481, EC 1.1.1.2). Catalysed by alcohol dehydrogenase (NADP+): 103855408, 103857735, 103867160, 103867161.
(6) L-Gulonate => L-Gulono-1,4-lactone. Reaction R02933. No gene is listed for this step.
(7) L-Gulono-1,4-lactone => Ascorbate. L-Gulono-1,4-lactone + Oxygen <=> L-xylo-Hexulonolactone + Hydrogen peroxide (R03184, EC 1.1.3.8). Catalysed by L-gulonolactone oxidase: 103845085, 103850775, 103851822, 103866436, 103866437, 103866439. Then: Ascorbate <=> L-xylo-Hexulonolactone (R00647). Non-enzymatic. Alternatively: L-Gulono-1,4-lactone + Oxygen <=> Ascorbate + Hydrogen peroxide (R10053, EC 1.1.3.8). Catalysed by L-gulonolactone oxidase: 103845085, 103850775, 103851822, 103866436, 103866437, 103866439.

[Reaction sequence 22 (genes listed for only part of it)]
(1) L-Valine <=> 3-Methyl-2-oxobutanoic acid. L-Valine + 2-Oxoglutarate <=> 3-Methyl-2-oxobutanoic acid + L-Glutamate (R01214, EC 2.6.1.42). Catalysed by branched-chain amino acid aminotransferase: 103832897, 103832898, 103843316, 103868121, 103868123, 103871365, 103871785, 103871787, 103873035, 103875438.
(2) 3-Methyl-2-oxobutanoic acid => 2-Dehydropantoate. 5,10-Methylenetetrahydrofolate + 3-Methyl-2-oxobutanoic acid + H2O <=> Tetrahydrofolate + 2-Dehydropantoate (R01226, EC 2.1.2.11). Catalysed by 3-methyl-2-oxobutanoate hydroxymethyltransferase: 103830302, 103841976.
(3) 2-Dehydropantoate => (R)-Pantoate. Reaction R02472. No gene is listed for this step.
(4) New starting compound: L-Aspartate => beta-Alanine. Reaction R00489. No gene is listed for this step.
(5) (R)-Pantoate + beta-Alanine => Pantothenate. ATP + (R)-Pantoate + beta-Alanine <=> AMP + Diphosphate + Pantothenate (R02473, EC 6.3.2.1). Catalysed by pantoate--beta-alanine ligase: 103874993.

[Reaction sequence 23 (genes listed for only part of it)]
(1) Tetrahydrofolate => 5,10-Methylenetetrahydrofolate. 5,10-Methylenetetrahydrofolate + Glycine + H2O <=> Tetrahydrofolate + L-Serine (R00945, EC 2.1.2.1). Catalysed by glycine hydroxymethyltransferase: 103830855, 103831657, 103833148, 103833575, 103834557, 103835059, 103835714, 103850860, 103856643, 103863581, 103869084.
(2) 5,10-Methylenetetrahydrofolate <=> 5,10-Methenyltetrahydrofolate. Reaction R01220. No gene is listed for this step.
(3) 5,10-Methenyltetrahydrofolate <=> 10-Formyltetrahydrofolate. Reaction R01655. No gene is listed for this step.
(4) 10-Formyltetrahydrofolate => Tetrahydrofolate. Tetrahydrofolate + Formate + ATP <=> ADP + Orthophosphate + 10-Formyltetrahydrofolate (R00943, EC 6.3.4.3). Catalysed by formate--tetrahydrofolate ligase: 103868620, 103871345.

[Further reactions]
  2-Oxo-3-hydroxy-4-phosphobutanoate <=> O-Phospho-4-hydroxy-L-threonine. O-Phospho-4-hydroxy-L-threonine + 2-Oxoglutarate <=> 2-Oxo-3-hydroxy-4-phosphobutanoate + L-Glutamate (R05085, EC 2.6.1.52). Catalysed by phosphoserine aminotransferase: 103834946, 103837814.
  Pyridoxine phosphate => Pyridoxal phosphate. Pyridoxine phosphate + Oxygen <=> Hydrogen peroxide + Pyridoxal phosphate (R00278, EC 1.4.3.5). Catalysed by pyridoxamine 5'-phosphate oxidase: 103866285.
  L-Glutamine => Carbamoyl phosphate. 2 ATP + L-Glutamine + HCO3- + H2O <=> 2 ADP + Orthophosphate + L-Glutamate + Carbamoyl phosphate (R00575, EC 6.3.5.5). Catalysed by carbamoyl-phosphate synthase large subunit: 103840449; carbamoyl-phosphate synthase small subunit: 103831356, 103852593.
  Carbamoyl phosphate => N-Carbamoyl-L-aspartate. Carbamoyl phosphate + L-Aspartate <=> Orthophosphate + N-Carbamoyl-L-aspartate (R01397, EC 2.1.3.2). Catalysed by aspartate carbamoyltransferase catalytic subunit: 103869333.
  N-Carbamoyl-L-aspartate => (S)-Dihydroorotate. (S)-Dihydroorotate + H2O <=> N-Carbamoyl-L-aspartate (R01993, EC 3.5.2.3). Catalysed by dihydroorotase: 103860587, 103861347.
  (S)-Dihydroorotate => Orotate. (S)-Dihydroorotate + Quinone <=> Orotate + Hydroquinone (R01868, EC 1.3.5.2). Catalysed by dihydroorotate dehydrogenase: 103865432, 103874200.
  Orotate + 5-Phospho-alpha-D-ribose 1-diphosphate => Orotidine 5'-phosphate. Orotidine 5'-phosphate + Diphosphate <=> Orotate + 5-Phospho-alpha-D-ribose 1-diphosphate (R01870, EC 2.4.2.10). Catalysed by uridine monophosphate synthetase: 103829976, 103863231.
  Orotidine 5'-phosphate => UMP. Orotidine 5'-phosphate <=> UMP + CO2 (R00965, EC 4.1.1.23). Catalysed by uridine monophosphate synthetase: 103829976, 103863231.
  3-Aminopropanal => beta-Alanine. 3-Aminopropanal + NAD+ + H2O <=> beta-Alanine + NADH + H+ (R00904, EC 1.2.1.3). Catalysed by aldehyde dehydrogenase (NAD+): 103833133, 103834979, 103835648, 103840237, 103840735, 103862462, 103868729, 103869258, 103873180, 103873557.
  8-Amino-7-(carboxyamino)nonanoate => Dethiobiotin. 8-Amino-7-(carboxyamino)nonanoate + ATP <=> Dethiobiotin + ADP + Orthophosphate (R12934, EC 6.3.3.3). Catalysed by bifunctional dethiobiotin synthetase / spermidine---8-amino-7-oxononanoate transaminase: 103845194, 103856746, 103871196.
  D-Ribose 5-phosphate + D-Glyceraldehyde 3-phosphate + L-Glutamine => Pyridoxal phosphate. D-Ribose 5-phosphate + D-Glyceraldehyde 3-phosphate + L-Glutamine <=> Pyridoxal phosphate + L-Glutamate + 3 H2O + Orthophosphate (R10089, EC 4.3.3.6). Catalysed by pyridoxal 5'-phosphate synthase pdxS subunit: 103840299, 103850418, 103855422, 103865657; pyridoxal 5'-phosphate synthase pdxT subunit: 103845470.
  Chorismate => 4-Amino-4-deoxychorismate. Chorismate + L-Glutamine <=> 4-Amino-4-deoxychorismate + L-Glutamate (R01716, EC 2.6.1.85). Catalysed by para-aminobenzoate synthetase: 103829774, 103864950.
  4-Amino-4-deoxychorismate => 4-Aminobenzoate. 4-Amino-4-deoxychorismate <=> 4-Aminobenzoate + Pyruvate (R05553, EC 4.1.3.38). Catalysed by 4-amino-4-deoxychorismate lyase: 103856728.
  Phylloquinone => Phylloquinol. Phylloquinone + NADH + H+ <=> Phylloquinol + NAD+ (R03816, EC 1.6.5.2). Catalysed by NAD(P)H dehydrogenase (quinone): 103828469, 103834330, 103844906, 103851620, 103851957, 103857041, 103862494, 103866981.
  Heme => Heme O. Heme + H2O + trans,trans-Farnesyl diphosphate <=> Heme O + Diphosphate (R07411, EC 2.5.1.141). Catalysed by heme o synthase: 103866143, 103866807.
  Heme O => Heme A. Heme O + H2O + 2 Acceptor <=> Heme A + 2 Reduced acceptor (R07412, EC 1.17.99.9). Catalysed by heme a synthase: 103845044.
  GTP => 7,8-Dihydroneopterin 3'-triphosphate. GTP + H2O <=> 7,8-Dihydroneopterin 3'-triphosphate + Formate (R00424, EC 3.5.4.16). Catalysed by GTP cyclohydrolase IA: 103849423, 103854547, 103870684.
  4-Methyl-5-(2-phosphooxyethyl)thiazole + 4-Amino-5-hydroxymethyl-2-methylpyrimidine diphosphate => Thiamin monophosphate. 4-Amino-5-hydroxymethyl-2-methylpyrimidine diphosphate + 4-Methyl-5-(2-phosphooxyethyl)thiazole <=> Diphosphate + Thiamin monophosphate (R03223, EC 2.5.1.3). Catalysed by hydroxymethylpyrimidine kinase / phosphomethylpyrimidine kinase / thiamine-phosphate diphosphorylase: 103840813.
  Menaquinone => Menaquinol. Menaquinone + H+ + NADH <=> Menaquinol + NAD+ (R02964, EC 1.6.5.2). Catalysed by NAD(P)H dehydrogenase (quinone): 103828469, 103834330, 103844906, 103851620, 103851957, 103857041, 103862494, 103866981.
  NAD+ => NADP+. ATP + NAD+ <=> ADP + NADP+ (R00104, EC 2.7.1.23). Catalysed by NAD+ kinase: 103832340, 103835523, 103853136, 103859885, 103869211, 103873004.
  Dihydrofolate <=> Folate. Dihydrofolate + NAD+ <=> Folate + NADH + H+ (R02235, EC 1.5.1.3). Catalysed by dihydrofolate reductase / thymidylate synthase: 103836808, 103858399, 103860451, 103862355.
  Folate => Tetrahydrofolate. Tetrahydrofolate + 2 NAD+ <=> Folate + 2 NADH + 2 H+ (R00937, EC 1.5.1.3). Catalysed by dihydrofolate reductase / thymidylate synthase: 103836808, 103858399, 103860451, 103862355.
  Tetrahydrofolate <=> THF-L-glutamate. ATP + Tetrahydrofolate + L-Glutamate <=> ADP + Orthophosphate + THF-L-glutamate (R00942, EC 6.3.2.17). Catalysed by folylpolyglutamate synthase: 103841474, 103846946, 103847770, 103850603.
  Folate => Tetrahydrofolate. Tetrahydrofolate + 2 NADP+ <=> Folate + 2 NADPH + 2 H+ (R00940, EC 1.5.1.3). Catalysed by dihydrofolate reductase / thymidylate synthase: 103836808, 103858399, 103860451, 103862355.
  Dihydrofolate <=> Folate. Dihydrofolate + NADP+ <=> Folate + NADPH + H+ (R02236, EC 1.5.1.3). Catalysed by dihydrofolate reductase / thymidylate synthase: 103836808, 103858399, 103860451, 103862355.
  UDP-glucuronate <=> UDP-D-galacturonate (R01385, EC 5.1.3.6). Catalysed by UDP-glucuronate 4-epimerase: 103828701, 103832079, 103836945, 103839899, 103852660, 103853482, 103858172, 103860010, 103861964.
  4-Amino-5-hydroxymethyl-2-methylpyrimidine => 4-Amino-2-methyl-5-(phosphooxymethyl)pyrimidine. ATP + 4-Amino-5-hydroxymethyl-2-methylpyrimidine <=> ADP + 4-Amino-2-methyl-5-(phosphooxymethyl)pyrimidine (R03471, EC 2.7.1.49). Catalysed by hydroxymethylpyrimidine kinase / phosphomethylpyrimidine kinase / thiamine-phosphate diphosphorylase: 103840813.
  5-(2-Hydroxyethyl)-4-methylthiazole => 4-Methyl-5-(2-phosphooxyethyl)thiazole. ATP + 5-(2-Hydroxyethyl)-4-methylthiazole <=> ADP + 4-Methyl-5-(2-phosphooxyethyl)thiazole (R04448, EC 2.7.1.50). Catalysed by hydroxyethylthiazole kinase: 103828666.
  Enzyme N6-(dihydrolipoyl)lysine <=> Enzyme N6-(lipoyl)lysine. Enzyme N6-(dihydrolipoyl)lysine + NAD+ <=> Enzyme N6-(lipoyl)lysine + NADH + H+ (R07618, EC 1.8.1.4). Catalysed by dihydrolipoyl dehydrogenase: 103859689, 103860832, 103869701, 103870046, 103871503.
  Pyridoxal <=> Pyridoxal phosphate. Pyridoxal phosphate + H2O <=> Pyridoxal + Orthophosphate (R00173, EC 3.1.3.74). Catalysed by pyridoxal phosphate phosphatase PHOSPHO2: 103831791, 103835945, 103842736, 103852818, 103853458, 103872553.
  Pyridoxal <=> Pyridoxal phosphate. ATP + Pyridoxal <=> ADP + Pyridoxal phosphate (R00174, EC 2.7.1.35). Catalysed by pyridoxine kinase: 103863760.
  L-Methionine => S-Adenosyl-L-methionine. Orthophosphate + Diphosphate + S-Adenosyl-L-methionine <=> ATP + L-Methionine + H2O (R00177, EC 2.5.1.6). Catalysed by S-adenosylmethionine synthetase: 103836799, 103839308, 103849483, 103857642, 103858801, 103859706, 103865564, 103867247.
  Nicotinamide => Nicotinate. Nicotinamide + H2O <=> Nicotinate + Ammonia (R01268, EC 3.5.1.19). Catalysed by nicotinamidase: 103837878.
  Nicotinate => Nicotinate D-ribonucleotide. Nicotinate D-ribonucleotide + Diphosphate + ADP + Orthophosphate <=> Nicotinate + 5-Phospho-alpha-D-ribose 1-diphosphate + ATP + H2O + H+ (R01724, EC 6.3.4.21). Catalysed by nicotinate phosphoribosyltransferase: 103842415, 103862522.
  Pyridoxine <=> Pyridoxine phosphate. ATP + Pyridoxine <=> ADP + Pyridoxine phosphate (R01909, EC 2.7.1.35). Catalysed by pyridoxine kinase: 103863760.
  Pyridoxine <=> Pyridoxine phosphate. Pyridoxine + Orthophosphate <=> Pyridoxine phosphate + H2O (R01911, EC 3.1.3.74). Catalysed by pyridoxal phosphate phosphatase PHOSPHO2: 103831791, 103835945, 103842736, 103852818, 103853458, 103872553.
  3-(4-Hydroxyphenyl)pyruvate => Homogentisate. 3-(4-Hydroxyphenyl)pyruvate + Oxygen <=> Homogentisate + CO2 (R02521, EC 1.13.11.27). Catalysed by 4-hydroxyphenylpyruvate dioxygenase: 103843547, 103844028.
  L-Cysteine => [Enzyme]-S-sulfanylcysteine. [Enzyme]-cysteine + L-Cysteine <=> [Enzyme]-S-sulfanylcysteine + L-Alanine (R07460, EC 2.8.1.7). Catalysed by cysteine desulfurase: 103837592, 103874011.
  Retinol <=> Retinal. Retinol + NADP+ <=> Retinal + NADPH + H+ (R08379, EC 1.1.1.300). Catalysed by retinol dehydrogenase 12: 103847440.
  THF-polyglutamate <=> THF-polyglutamate. ATP + THF-polyglutamate(n) + L-Glutamate <=> ADP + Orthophosphate + THF-polyglutamate(n+1) (R04241, EC 6.3.2.17). Catalysed by folylpolyglutamate synthase: 103841474, 103846946, 103847770, 103850603.
  THF-polyglutamate => Tetrahydrofolate. THF-polyglutamate + (n-1) H2O <=> Tetrahydrofolate + (n-1) L-Glutamate (R04242, EC 3.4.19.9). Catalysed by gamma-glutamyl hydrolase: LOC103832344 (103832344), LOC103832347 (103832347), LOC103853141 (103853141).

Name of this pathway: Biosynthesis of cofactors - Brassica rapa (field mustard)
KEGG pathway brp01240

[Modules complete in this genome]
  Tocopherol/tocotorienol biosynthesis, homogentisate + phytyl/geranylgeranyl-PP => tocopherol/tocotorienol (M00112)
  Riboflavin biosynthesis, plants and bacteria, GTP => riboflavin/FMN/FAD (M00125)
  Tetrahydrofolate biosynthesis, GTP => THF (M00126)
  Adenine ribonucleotide biosynthesis, IMP => ADP,ATP (M00049)
  Pyrimidine ribonucleotide biosynthesis, UMP => UDP/UTP,CDP/CTP (M00052)
  Ascorbate biosynthesis, plants, fructose-6P => ascorbate (M00114)
  NAD biosynthesis, aspartate => quinolinate => NAD (M00115)
  Glutathione biosynthesis, glutamate => glutathione (M00118)
  Coenzyme A biosynthesis, pantothenate => CoA (M00120)
  Heme biosynthesis, plants and bacteria, glutamate => heme (M00121)
  Biotin biosynthesis, pimeloyl-ACP/CoA => biotin (M00123)
  Lipoic acid biosynthesis, plants and bacteria, octanoyl-ACP => dihydrolipoyl-E2/H (M00881)
  Lipoic acid biosynthesis, eukaryotes, octanoyl-ACP => dihydrolipoyl-H (M00882)
  Molybdenum cofactor biosynthesis, GTP => molybdenum cofactor (M00880)
  Phylloquinone biosynthesis, chorismate (+ phytyl-PP) => phylloquinol (M00932)
  Plastoquinone biosynthesis, homogentisate + solanesyl-PP => plastoquinol (M00933)
  Pyridoxal phosphate biosynthesis, R5P + glyceraldehyde-3P + glutamine => pyridoxal-P (M00916)
  Thiamine biosynthesis, plants, AIR (+ NAD+) => TMP/thiamine/TPP (M00897)
